# Biosynthesis of secondary metabolites - Neorhizobium sp. SOG26 (part 1 of 3)
KEGG pathway neo01110
Organism: Neorhizobium sp. SOG26 (Prokaryotes > Bacteria > Alphaproteobacteria > Neorhizobium)
Projected from a reference pathway through KEGG orthologs, so not all of it need apply to this organism.
Class: Pathway map

## Valine/isoleucine biosynthesis, pyruvate => valine / 2-oxobutanoate => isoleucine (module M00019, complete in this genome)
(1) Pyruvate <=> (S)-2-Acetolactate. (S)-2-Acetolactate + CO2 <=> 2 Pyruvate (R00226, EC 2.2.1.6). Catalysed by acetolactate synthase I/II/III large subunit: CYG48_07445, CYG48_08545, CYG48_18240, CYG48_20175, CYG48_20540, CYG48_21845; acetolactate synthase I/III small subunit: CYG48_07440.
(2) (S)-2-Acetolactate <=> 3-Hydroxy-3-methyl-2-oxobutanoic acid (R05071, EC 1.1.1.86). Catalysed by ketol-acid reductoisomerase: CYG48_06450.
(3) 3-Hydroxy-3-methyl-2-oxobutanoic acid <=> (R)-2,3-Dihydroxy-3-methylbutanoate. (R)-2,3-Dihydroxy-3-methylbutanoate + NADP+ <=> 3-Hydroxy-3-methyl-2-oxobutanoic acid + NADPH + H+ (R04440, EC 1.1.1.86). Catalysed by ketol-acid reductoisomerase: CYG48_06450.
Alternative to steps 2-3: (S)-2-Acetolactate => (R)-2,3-Dihydroxy-3-methylbutanoate. (R)-2,3-Dihydroxy-3-methylbutanoate + NADP+ <=> (S)-2-Acetolactate + NADPH + H+ (R04439, EC 1.1.1.86). Catalysed by ketol-acid reductoisomerase: CYG48_06450.
(4) (R)-2,3-Dihydroxy-3-methylbutanoate <=> 3-Methyl-2-oxobutanoic acid. (R)-2,3-Dihydroxy-3-methylbutanoate <=> 3-Methyl-2-oxobutanoic acid + H2O (R04441, EC 4.2.1.9). Catalysed by dihydroxy-acid dehydratase: CYG48_05420.
(5) 3-Methyl-2-oxobutanoic acid <=> L-Valine. L-Valine + 2-Oxoglutarate <=> 3-Methyl-2-oxobutanoic acid + L-Glutamate (R01214, EC 2.6.1.42). Catalysed by branched-chain amino acid aminotransferase: CYG48_02710.
(6) New starting compound: 2-Oxobutanoate <=> (S)-2-Aceto-2-hydroxybutanoate. Pyruvate + 2-Oxobutanoate <=> (S)-2-Aceto-2-hydroxybutanoate + CO2 (R08648, EC 2.2.1.6). Catalysed by acetolactate synthase I/II/III large subunit: CYG48_07445, CYG48_08545, CYG48_18240, CYG48_20175, CYG48_20540, CYG48_21845; acetolactate synthase I/III small subunit: CYG48_07440.
(7) (S)-2-Aceto-2-hydroxybutanoate <=> (R)-3-Hydroxy-3-methyl-2-oxopentanoate (R05069, EC 1.1.1.86). Catalysed by ketol-acid reductoisomerase: CYG48_06450.
(8) (R)-3-Hydroxy-3-methyl-2-oxopentanoate <=> (R)-2,3-Dihydroxy-3-methylpentanoate. (R)-2,3-Dihydroxy-3-methylpentanoate + NADP+ <=> (R)-3-Hydroxy-3-methyl-2-oxopentanoate + NADPH + H+ (R05068, EC 1.1.1.86). Catalysed by ketol-acid reductoisomerase: CYG48_06450.
(9) (R)-2,3-Dihydroxy-3-methylpentanoate <=> (S)-3-Methyl-2-oxopentanoic acid. (R)-2,3-Dihydroxy-3-methylpentanoate <=> (S)-3-Methyl-2-oxopentanoic acid + H2O (R05070, EC 4.2.1.9). Catalysed by dihydroxy-acid dehydratase: CYG48_05420.
(10) (S)-3-Methyl-2-oxopentanoic acid <=> L-Isoleucine. L-Isoleucine + 2-Oxoglutarate <=> (S)-3-Methyl-2-oxopentanoic acid + L-Glutamate (R02199, EC 2.6.1.42). Catalysed by branched-chain amino acid aminotransferase: CYG48_02710.

## Histidine biosynthesis, PRPP => histidine (module M00026, complete in this genome)
(1) 5-Phospho-alpha-D-ribose 1-diphosphate <=> 1-(5-Phospho-D-ribosyl)-ATP. 1-(5-Phospho-D-ribosyl)-ATP + Diphosphate <=> ATP + 5-Phospho-alpha-D-ribose 1-diphosphate (R01071, EC 2.4.2.17). Catalysed by ATP phosphoribosyltransferase: hisG (CYG48_01635); ATP phosphoribosyltransferase regulatory subunit: hisZ (CYG48_01630).
(2) 1-(5-Phospho-D-ribosyl)-ATP <=> Phosphoribosyl-AMP. 1-(5-Phospho-D-ribosyl)-ATP + H2O <=> Phosphoribosyl-AMP + Diphosphate (R04035, EC 3.6.1.31). Catalysed by phosphoribosyl-ATP pyrophosphohydrolase: CYG48_15215.
(3) Phosphoribosyl-AMP <=> 5-(5-Phospho-D-ribosylaminoformimino)-1-(5-phosphoribosyl)-imidazole-4-carboxamide. Phosphoribosyl-AMP + H2O <=> 5-(5-Phospho-D-ribosylaminoformimino)-1-(5-phosphoribosyl)-imidazole-4-carboxamide (R04037, EC 3.5.4.19). Catalysed by phosphoribosyl-AMP cyclohydrolase: CYG48_07745.
(4) 5-(5-Phospho-D-ribosylaminoformimino)-1-(5-phosphoribosyl)-imidazole-4-carboxamide <=> N-(5'-Phospho-D-1'-ribulosylformimino)-5-amino-1-(5''-phospho-D-ribosyl)-4-imidazolecarboxamide (R04640, EC 5.3.1.16). Catalysed by phosphoribosylformimino-5-aminoimidazole carboxamide ribotide isomerase: hisA (CYG48_15225).
(5) N-(5'-Phospho-D-1'-ribulosylformimino)-5-amino-1-(5''-phospho-D-ribosyl)-4-imidazolecarboxamide <=> D-erythro-1-(Imidazol-4-yl)glycerol 3-phosphate. N-(5'-Phospho-D-1'-ribulosylformimino)-5-amino-1-(5''-phospho-D-ribosyl)-4-imidazolecarboxamide + L-Glutamine <=> D-erythro-1-(Imidazol-4-yl)glycerol 3-phosphate + 1-(5'-Phosphoribosyl)-5-amino-4-imidazolecarboxamide + L-Glutamate (R04558, EC 4.3.2.10). Catalysed by imidazole glycerol-phosphate synthase subunit HisF: CYG48_15220; imidazole glycerol-phosphate synthase subunit HisH: CYG48_15230.
(6) D-erythro-1-(Imidazol-4-yl)glycerol 3-phosphate <=> 3-(Imidazol-4-yl)-2-oxopropyl phosphate. D-erythro-1-(Imidazol-4-yl)glycerol 3-phosphate <=> 3-(Imidazol-4-yl)-2-oxopropyl phosphate + H2O (R03457, EC 4.2.1.19). Catalysed by imidazoleglycerol-phosphate dehydratase: CYG48_15240.
(7) 3-(Imidazol-4-yl)-2-oxopropyl phosphate <=> L-Histidinol phosphate. L-Histidinol phosphate + 2-Oxoglutarate <=> 3-(Imidazol-4-yl)-2-oxopropyl phosphate + L-Glutamate (R03243, EC 2.6.1.9). Catalysed by histidinol-phosphate aminotransferase: CYG48_03325, CYG48_13030.
(8) L-Histidinol phosphate <=> L-Histidinol. L-Histidinol phosphate + H2O <=> L-Histidinol + Orthophosphate (R03013, EC 3.1.3.15). Catalysed by histidinol-phosphatase: hisN (CYG48_11050).
(9) L-Histidinol <=> L-Histidinal. L-Histidinol + NAD+ <=> L-Histidinal + NADH + H+ (R03012, EC 1.1.1.23). Catalysed by histidinol dehydrogenase: hisD (CYG48_00865).
(10) L-Histidinal <=> L-Histidine. L-Histidinal + H2O + NAD+ <=> L-Histidine + NADH + H+ (R01163, EC 1.1.1.23). Catalysed by histidinol dehydrogenase: hisD.

## C5 isoprenoid biosynthesis, non-mevalonate pathway (module M00096, complete in this genome)
(1) D-Glyceraldehyde 3-phosphate + Pyruvate <=> 1-Deoxy-D-xylulose 5-phosphate. Pyruvate + D-Glyceraldehyde 3-phosphate <=> 1-Deoxy-D-xylulose 5-phosphate + CO2 (R05636, EC 2.2.1.7). Catalysed by 1-deoxy-D-xylulose-5-phosphate synthase: CYG48_02005.
(2) 1-Deoxy-D-xylulose 5-phosphate <=> 2-C-Methyl-D-erythritol 4-phosphate. 2-C-Methyl-D-erythritol 4-phosphate + NADP+ <=> 1-Deoxy-D-xylulose 5-phosphate + NADPH + H+ (R05688, EC 1.1.1.267). Catalysed by 1-deoxy-D-xylulose-5-phosphate reductoisomerase: CYG48_13435.
(3) 2-C-Methyl-D-erythritol 4-phosphate <=> 4-(Cytidine 5'-diphospho)-2-C-methyl-D-erythritol. 2-C-Methyl-D-erythritol 4-phosphate + CTP <=> 4-(Cytidine 5'-diphospho)-2-C-methyl-D-erythritol + Diphosphate (R05633, EC 2.7.7.60). Catalysed by 2-C-methyl-D-erythritol 4-phosphate cytidylyltransferase / 2-C-methyl-D-erythritol 2,4-cyclodiphosphate synthase: ispDF (CYG48_08030).
(4) 4-(Cytidine 5'-diphospho)-2-C-methyl-D-erythritol <=> 2-Phospho-4-(cytidine 5'-diphospho)-2-C-methyl-D-erythritol. 4-(Cytidine 5'-diphospho)-2-C-methyl-D-erythritol + ATP <=> 2-Phospho-4-(cytidine 5'-diphospho)-2-C-methyl-D-erythritol + ADP (R05634, EC 2.7.1.148). Catalysed by 4-diphosphocytidyl-2-C-methyl-D-erythritol kinase: CYG48_01845.
(5) 2-Phospho-4-(cytidine 5'-diphospho)-2-C-methyl-D-erythritol <=> 2-C-Methyl-D-erythritol 2,4-cyclodiphosphate. 2-Phospho-4-(cytidine 5'-diphospho)-2-C-methyl-D-erythritol <=> 2-C-Methyl-D-erythritol 2,4-cyclodiphosphate + CMP (R05637, EC 4.6.1.12). Catalysed by 2-C-methyl-D-erythritol 4-phosphate cytidylyltransferase / 2-C-methyl-D-erythritol 2,4-cyclodiphosphate synthase: ispDF.
(6) 2-C-Methyl-D-erythritol 2,4-cyclodiphosphate <=> 1-Hydroxy-2-methyl-2-butenyl 4-diphosphate. 2-C-Methyl-D-erythritol 2,4-cyclodiphosphate + 2 Reduced ferredoxin <=> 1-Hydroxy-2-methyl-2-butenyl 4-diphosphate + H2O + 2 Oxidized ferredoxin (R08689, EC 1.17.7.1). Catalysed by (E)-4-hydroxy-3-methylbut-2-enyl-diphosphate synthase: ispG (CYG48_14205). Alternatively: 1-Hydroxy-2-methyl-2-butenyl 4-diphosphate + H2O + Oxidized flavodoxin <=> 2-C-Methyl-D-erythritol 2,4-cyclodiphosphate + Reduced flavodoxin (R10859, EC 1.17.7.3). Catalysed by (E)-4-hydroxy-3-methylbut-2-enyl-diphosphate synthase: ispG.
(7) 1-Hydroxy-2-methyl-2-butenyl 4-diphosphate <=> Isopentenyl diphosphate. 1-Hydroxy-2-methyl-2-butenyl 4-diphosphate + 2 Reduced ferredoxin + 2 H+ <=> Isopentenyl diphosphate + 2 Oxidized ferredoxin + H2O (R05884, EC 1.17.7.4). Catalysed by 4-hydroxy-3-methylbut-2-en-1-yl diphosphate reductase: ispH (CYG48_02200).
(8) Isopentenyl diphosphate <=> Dimethylallyl diphosphate (R01123, EC 5.3.3.2). Catalysed by isopentenyl-diphosphate Delta-isomerase: CYG48_12255.

## Shikimate pathway, phosphoenolpyruvate + erythrose-4P => chorismate (module M00022, complete in this genome)
(1) Phosphoenolpyruvate + D-Erythrose 4-phosphate <=> 2-Dehydro-3-deoxy-D-arabino-heptonate 7-phosphate. Phosphoenolpyruvate + D-Erythrose 4-phosphate + H2O <=> 2-Dehydro-3-deoxy-D-arabino-heptonate 7-phosphate + Orthophosphate (R01826, EC 2.5.1.54). Catalysed by 3-deoxy-7-phosphoheptulonate synthase: CYG48_07375.
(2) 2-Dehydro-3-deoxy-D-arabino-heptonate 7-phosphate <=> 3-Dehydroquinate. 2-Dehydro-3-deoxy-D-arabino-heptonate 7-phosphate <=> 3-Dehydroquinate + Orthophosphate (R03083, EC 4.2.3.4). Catalysed by 3-dehydroquinate synthase: CYG48_13100.
(3) 3-Dehydroquinate <=> 3-Dehydroshikimate. 3-Dehydroquinate <=> 3-Dehydroshikimate + H2O (R03084, EC 4.2.1.10). Catalysed by 3-dehydroquinate dehydratase II: aroQ (CYG48_04750), CYG48_19330.
(4) 3-Dehydroshikimate <=> Shikimate. Shikimate + NADP+ <=> 3-Dehydroshikimate + NADPH + H+ (R02413, EC 1.1.1.25). Catalysed by shikimate dehydrogenase: CYG48_15035.
(5) Shikimate <=> Shikimate 3-phosphate. ATP + Shikimate <=> ADP + Shikimate 3-phosphate (R02412, EC 2.7.1.71). Catalysed by shikimate kinase: CYG48_13105.
(6) Shikimate 3-phosphate <=> 5-O-(1-Carboxyvinyl)-3-phosphoshikimate. Phosphoenolpyruvate + Shikimate 3-phosphate <=> Orthophosphate + 5-O-(1-Carboxyvinyl)-3-phosphoshikimate (R03460, EC 2.5.1.19). Catalysed by 3-phosphoshikimate 1-carboxyvinyltransferase: aroA (CYG48_01895).
(7) 5-O-(1-Carboxyvinyl)-3-phosphoshikimate <=> Chorismate. 5-O-(1-Carboxyvinyl)-3-phosphoshikimate <=> Chorismate + Orthophosphate (R01714, EC 4.2.3.5). Catalysed by chorismate synthase: CYG48_02105.

## Tryptophan biosynthesis, chorismate => tryptophan (module M00023, complete in this genome)
(1) Chorismate <=> Anthranilate. Chorismate + Ammonia <=> Anthranilate + Pyruvate + H2O (R00985, EC 4.1.3.27). Catalysed by anthranilate synthase: CYG48_09515. Alternatively: Chorismate + L-Glutamine <=> Anthranilate + Pyruvate + L-Glutamate (R00986, EC 4.1.3.27). Catalysed by anthranilate synthase: CYG48_09515.
(2) Anthranilate <=> N-(5-Phospho-D-ribosyl)anthranilate. N-(5-Phospho-D-ribosyl)anthranilate + Diphosphate <=> Anthranilate + 5-Phospho-alpha-D-ribose 1-diphosphate (R01073, EC 2.4.2.18). Catalysed by anthranilate phosphoribosyltransferase: trpD (CYG48_07225).
(3) N-(5-Phospho-D-ribosyl)anthranilate <=> 1-(2-Carboxyphenylamino)-1-deoxy-D-ribulose 5-phosphate (R03509, EC 5.3.1.24). Catalysed by phosphoribosylanthranilate isomerase: CYG48_15110.
(4) 1-(2-Carboxyphenylamino)-1-deoxy-D-ribulose 5-phosphate <=> Indoleglycerol phosphate. 1-(2-Carboxyphenylamino)-1-deoxy-D-ribulose 5-phosphate <=> Indoleglycerol phosphate + CO2 + H2O (R03508, EC 4.1.1.48). Catalysed by indole-3-glycerol phosphate synthase: CYG48_07230.
(5) Indoleglycerol phosphate <=> L-Tryptophan. L-Serine + Indoleglycerol phosphate <=> L-Tryptophan + D-Glyceraldehyde 3-phosphate + H2O (R02722, EC 4.2.1.20). Catalysed by tryptophan synthase alpha chain: CYG48_15120; tryptophan synthase beta chain: trpB (CYG48_15115).

## Glyoxylate cycle (module M00012, complete in this genome)
(1) Acetyl-CoA + Oxaloacetate <=> Citrate. Citrate + CoA <=> Acetyl-CoA + H2O + Oxaloacetate (R00351, EC 2.3.3.1). Catalysed by citrate synthase: CYG48_07260, gltA (CYG48_08115).
(2) Citrate <=> cis-Aconitate. Citrate <=> cis-Aconitate + H2O (R01325, EC 4.2.1.3). Catalysed by aconitate hydratase A / 2-methylisocitrate dehydratase: acnA (CYG48_13880).
(3) cis-Aconitate <=> Isocitrate. Isocitrate <=> cis-Aconitate + H2O (R01900, EC 4.2.1.3). Catalysed by aconitate hydratase A / 2-methylisocitrate dehydratase: acnA.
(4) Isocitrate <=> Glyoxylate. Isocitrate <=> Succinate + Glyoxylate (R00479, EC 4.1.3.1). Catalysed by isocitrate/methylisocitrate lyase: CYG48_01345.
(5) Acetyl-CoA + Glyoxylate <=> (S)-Malate. (S)-Malate + CoA <=> Acetyl-CoA + H2O + Glyoxylate (R00472, EC 2.3.3.9). Catalysed by malate synthase: CYG48_15275.
(6) (S)-Malate <=> Oxaloacetate. (S)-Malate + NAD+ <=> Oxaloacetate + NADH + H+ (R00342, EC 1.1.1.37). Catalysed by malate dehydrogenase: mdh (CYG48_13635).

## Threonine biosynthesis, aspartate => homoserine => threonine (module M00018, complete in this genome)
(1) L-Aspartate <=> 4-Phospho-L-aspartate. ATP + L-Aspartate <=> ADP + 4-Phospho-L-aspartate (R00480, EC 2.7.2.4). Catalysed by aspartate kinase: CYG48_12515.
(2) 4-Phospho-L-aspartate <=> L-Aspartate 4-semialdehyde. L-Aspartate 4-semialdehyde + Orthophosphate + NADP+ <=> 4-Phospho-L-aspartate + NADPH + H+ (R02291, EC 1.2.1.11). Catalysed by aspartate-semialdehyde dehydrogenase: CYG48_14890.
(3) L-Aspartate 4-semialdehyde <=> L-Homoserine. L-Homoserine + NAD+ <=> L-Aspartate 4-semialdehyde + NADH + H+ (R01773, EC 1.1.1.3). Catalysed by homoserine dehydrogenase: CYG48_06200. Alternatively: L-Homoserine + NADP+ <=> L-Aspartate 4-semialdehyde + NADPH + H+ (R01775, EC 1.1.1.3). Catalysed by homoserine dehydrogenase: CYG48_06200.
(4) L-Homoserine <=> O-Phospho-L-homoserine. ATP + L-Homoserine <=> ADP + O-Phospho-L-homoserine (R01771, EC 2.7.1.39). Catalysed by homoserine kinase type II: CYG48_02205.
(5) O-Phospho-L-homoserine <=> L-Threonine. O-Phospho-L-homoserine + H2O <=> L-Threonine + Orthophosphate (R01466, EC 4.2.3.1). Catalysed by threonine synthase: CYG48_02260.

## Lycopene biosynthesis, geranylgeranyl-PP => lycopene (module M00097, complete in this genome)
(1) Geranylgeranyl diphosphate <=> Prephytoene diphosphate. 2 Geranylgeranyl diphosphate <=> Diphosphate + Prephytoene diphosphate (R02065, EC 2.5.1.32). Catalysed by 15-cis-phytoene synthase: CYG48_06080, CYG48_12265.
(2) Prephytoene diphosphate <=> 15-cis-Phytoene. Prephytoene diphosphate <=> Diphosphate + 15-cis-Phytoene (R04218, EC 2.5.1.32). Catalysed by 15-cis-phytoene synthase: CYG48_06080, CYG48_12265.
(3) 15-cis-Phytoene <=> 15,9'-dicis-Phytofluene. Reaction R09653. No gene is listed for this step.
(4) 15,9'-dicis-Phytofluene <=> 9,15,9'-tricis-zeta-Carotene. Reaction R09654. No gene is listed for this step.
(5) 9,15,9'-tricis-zeta-Carotene <=> 9,9'-dicis-zeta-Carotene. Reaction R09655. No gene is listed for this step.
(6) 9,9'-dicis-zeta-Carotene <=> 7,9,9'-tricis-Neurosporene. Reaction R09656. No gene is listed for this step.
(7) 7,9,9'-tricis-Neurosporene <=> 7,9,7',9'-tetracis-Lycopene. Reaction R09658. No gene is listed for this step.
(8) 7,9,7',9'-tetracis-Lycopene <=> Lycopene. Reaction R07512. No gene is listed for this step.
(9) From the product of step 2: 15-cis-Phytoene <=> all-trans-Phytofluene. 15-cis-Phytoene + Acceptor <=> all-trans-Phytofluene + Reduced acceptor (R09692, EC 1.3.99.28, 1.3.99.29, 1.3.99.31). Catalysed by phytoene desaturase: CYG48_12270.
(10) all-trans-Phytofluene <=> all-trans-zeta-Carotene. all-trans-Phytofluene + Acceptor <=> all-trans-zeta-Carotene + Reduced acceptor (R04787, EC 1.3.99.28, 1.3.99.29, 1.3.99.31). Catalysed by phytoene desaturase: CYG48_12270.
(11) all-trans-zeta-Carotene <=> all-trans-Neurosporene. all-trans-zeta-Carotene + Reduced acceptor + Oxygen <=> all-trans-Neurosporene + 2 H2O + Acceptor (R04798, EC 1.3.99.26, 1.3.99.28, 1.3.99.31). Catalysed by phytoene desaturase: CYG48_12270.
(12) all-trans-Neurosporene <=> Lycopene. all-trans-Neurosporene + Reduced acceptor + Oxygen <=> Lycopene + Acceptor + 2 H2O (R04800, EC 1.3.99.26, 1.3.99.31). Catalysed by phytoene desaturase: CYG48_12270.

## Trehalose biosynthesis, D-glucose-1P => trehalose (module M00565, complete in this genome)
(1) D-Glucose 1-phosphate <=> ADP-glucose. ATP + D-Glucose 1-phosphate <=> Diphosphate + ADP-glucose (R00948, EC 2.7.7.27). Catalysed by glucose-1-phosphate adenylyltransferase: glgC (CYG48_11135).
(2) ADP-glucose <=> Amylose. ADP-glucose + Amylose <=> ADP + Amylose (R02421, EC 2.4.1.21). Catalysed by starch synthase: CYG48_11140, CYG48_11880.
(3) Amylose <=> Starch (R02110, EC 2.4.1.18). Catalysed by 1,4-alpha-glucan branching enzyme: CYG48_02075, CYG48_11130.
(4) Starch <=> Maltodextrin. Starch + n H2O <=> (n+1) Maltodextrin (R11261, EC 3.2.1.68). Catalysed by isoamylase: glgX (CYG48_11885).
(5) Maltodextrin <=> 1-alpha-D-[(1->4)-alpha-D-Glucosyl](n-1)-alpha-D-glucopyranoside (R01824, EC 5.4.99.15). Catalysed by (1->4)-alpha-D-glucan 1-alpha-D-glucosylmutase: treY (CYG48_10405).
(6) 1-alpha-D-[(1->4)-alpha-D-Glucosyl](n-1)-alpha-D-glucopyranoside <=> alpha,alpha-Trehalose. 1-alpha-D-[(1->4)-alpha-D-Glucosyl](n-1)-alpha-D-glucopyranoside + H2O <=> alpha,alpha-Trehalose + Maltodextrin (R11256, EC 3.2.1.141). Catalysed by maltooligosyltrehalose trehalohydrolase: treZ (CYG48_10400).

## Leucine biosynthesis, 2-oxoisovalerate => 2-oxoisocaproate (module M00432, complete in this genome)
(1) 3-Methyl-2-oxobutanoic acid + Acetyl-CoA <=> alpha-Isopropylmalate. alpha-Isopropylmalate + CoA <=> Acetyl-CoA + 3-Methyl-2-oxobutanoic acid + H2O (R01213, EC 2.3.3.13). Catalysed by 2-isopropylmalate synthase: CYG48_03640, leuA (CYG48_09470).
(2) alpha-Isopropylmalate <=> (2R,3S)-3-Isopropylmalate. alpha-Isopropylmalate <=> 2-Isopropylmaleate + H2O (R03968, EC 4.2.1.33). Catalysed by 3-isopropylmalate/(R)-2-methylmalate dehydratase large subunit: leuC (CYG48_13985), leuC (CYG48_16635); 3-isopropylmalate/(R)-2-methylmalate dehydratase small subunit: leuD (CYG48_14870), leuD (CYG48_16630). Then: (2R,3S)-3-Isopropylmalate <=> 2-Isopropylmaleate + H2O (R04001, EC 4.2.1.33). Catalysed by 3-isopropylmalate/(R)-2-methylmalate dehydratase large subunit: leuC; 3-isopropylmalate/(R)-2-methylmalate dehydratase small subunit: leuD.
(3) (2R,3S)-3-Isopropylmalate => 4-Methyl-2-oxopentanoate. (2R,3S)-3-Isopropylmalate + NAD+ <=> (2S)-2-Isopropyl-3-oxosuccinate + NADH + H+ (R04426, EC 1.1.1.85). Catalysed by 3-isopropylmalate dehydrogenase: leuB (CYG48_14880). Then: 4-Methyl-2-oxopentanoate + CO2 <=> (2S)-2-Isopropyl-3-oxosuccinate (R01652). Non-enzymatic.

## dTDP-L-Rha biosynthesis, Glc-1P => dTDP-L-Rha (module M00793, complete in this genome)
(1) D-Glucose 1-phosphate <=> dTDP-glucose. dTTP + D-Glucose 1-phosphate <=> Diphosphate + dTDP-glucose (R02328, EC 2.7.7.24). Catalysed by glucose-1-phosphate thymidylyltransferase: rfbA (CYG48_02380).
(2) dTDP-glucose <=> dTDP-4-oxo-6-deoxy-D-glucose. dTDP-glucose <=> dTDP-4-oxo-6-deoxy-D-glucose + H2O (R06513, EC 4.2.1.46). Catalysed by dTDP-glucose 4,6-dehydratase: rfbB (CYG48_02390), CYG48_20705.
(3) dTDP-4-oxo-6-deoxy-D-glucose <=> dTDP-4-dehydro-beta-L-rhamnose (R06514, EC 5.1.3.13). Catalysed by dTDP-4-dehydrorhamnose 3,5-epimerase: rfbC (CYG48_02395).
(4) dTDP-4-dehydro-beta-L-rhamnose <=> dTDP-L-rhamnose. dTDP-L-rhamnose + NADP+ <=> dTDP-4-dehydro-beta-L-rhamnose + NADPH + H+ (R02777, EC 1.1.1.133). Catalysed by dTDP-4-dehydrorhamnose reductase: rfbD (CYG48_02385).

## Astaxanthin biosynthesis, beta-carotene => astaxanthin (module M01044, complete in this genome)
(1) beta-Carotene <=> Echinenone. beta-Carotene + 2 Reduced acceptor + 2 Oxygen <=> Echinenone + 2 Acceptor + 3 H2O (R05345, EC 1.14.99.63). Catalysed by beta-carotene/zeaxanthin 4-ketolase: CYG48_21980.
(2) Echinenone <=> Canthaxanthin. Echinenone + 2 Reduced acceptor + 2 Oxygen <=> Canthaxanthin + 2 Acceptor + 3 H2O (R07563, EC 1.14.99.63). Catalysed by beta-carotene/zeaxanthin 4-ketolase: CYG48_21980.
(3) Canthaxanthin <=> Phoenicoxanthin. Canthaxanthin + 2 Reduced ferredoxin + H+ + Oxygen <=> Phoenicoxanthin + 2 Oxidized ferredoxin + H2O (R07568, EC 1.14.15.24). Catalysed by beta-carotene 3-hydroxylase: CYG48_21975.
(4) Phoenicoxanthin <=> Astaxanthin. Phoenicoxanthin + 2 Reduced ferredoxin + H+ + Oxygen <=> Astaxanthin + 2 Oxidized ferredoxin + H2O (R07572, EC 1.14.15.24). Catalysed by beta-carotene 3-hydroxylase: CYG48_21975.

## Zeaxanthin biosynthesis, lycopene => beta-carotene => zeaxanthin (module M01045, complete in this genome)
(1) Lycopene <=> gamma-Carotene (R05341, EC 5.5.1.19). Catalysed by lycopene beta-cyclase: crtY (CYG48_12275).
(2) gamma-Carotene <=> beta-Carotene (R03824, EC 5.5.1.19). Catalysed by lycopene beta-cyclase: crtY.
(3) beta-Carotene <=> beta-Cryptoxanthin. beta-Carotene + 2 Reduced ferredoxin + H+ + Oxygen <=> beta-Cryptoxanthin + 2 Oxidized ferredoxin + H2O (R07558, EC 1.14.15.24). Catalysed by beta-carotene 3-hydroxylase: CYG48_21975.
(4) beta-Cryptoxanthin <=> Zeaxanthin. beta-Cryptoxanthin + 2 Reduced ferredoxin + H+ + Oxygen <=> Zeaxanthin + 2 Oxidized ferredoxin + H2O (R07559, EC 1.14.15.24). Catalysed by beta-carotene 3-hydroxylase: CYG48_21975.

## C10-C20 isoprenoid biosynthesis, bacteria (module M00364, complete in this genome)
(1) Dimethylallyl diphosphate + Isopentenyl diphosphate <=> Geranyl diphosphate. Dimethylallyl diphosphate + Isopentenyl diphosphate <=> Diphosphate + Geranyl diphosphate (R01658, EC 2.5.1.1). Catalysed by farnesyl diphosphate synthase: CYG48_14190; geranylgeranyl diphosphate synthase, type II: CYG48_12260.
(2) Geranyl diphosphate + Isopentenyl diphosphate <=> trans,trans-Farnesyl diphosphate. Geranyl diphosphate + Isopentenyl diphosphate <=> Diphosphate + trans,trans-Farnesyl diphosphate (R02003, EC 2.5.1.10). Catalysed by farnesyl diphosphate synthase: CYG48_14190; geranylgeranyl diphosphate synthase, type II: CYG48_12260.
(3) trans,trans-Farnesyl diphosphate + Isopentenyl diphosphate <=> Geranylgeranyl diphosphate. trans,trans-Farnesyl diphosphate + Isopentenyl diphosphate <=> Diphosphate + Geranylgeranyl diphosphate (R02061, EC 2.5.1.29). Catalysed by geranylgeranyl diphosphate synthase, type II: CYG48_12260.

## Cysteine biosynthesis, serine => cysteine (module M00021, complete in this genome)
(1) L-Serine <=> O-Acetyl-L-serine. L-Serine + Acetyl-CoA <=> O-Acetyl-L-serine + CoA (R00586, EC 2.3.1.30). Catalysed by serine O-acetyltransferase: cysE (CYG48_06300), CYG48_17825.
(2) O-Acetyl-L-serine + Hydrogen sulfide <=> L-Cysteine. O-Acetyl-L-serine + Hydrogen sulfide <=> L-Cysteine + Acetate (R00897, EC 2.5.1.47). Catalysed by cysteine synthase: CYG48_05700, cysK (CYG48_16495).

## Riboflavin biosynthesis, plants and bacteria, GTP => riboflavin/FMN/FAD (module M00125, partly present)
(1) GTP <=> 2,5-Diamino-6-(5-phospho-D-ribosylamino)pyrimidin-4(3H)-one. GTP + 4 H2O <=> Formate + 2,5-Diamino-6-(5-phospho-D-ribosylamino)pyrimidin-4(3H)-one + 2 Orthophosphate (R00425, EC 3.5.4.25). Catalysed by 3,4-dihydroxy 2-butanone 4-phosphate synthase / GTP cyclohydrolase II: ribB (CYG48_02100).
(2) 2,5-Diamino-6-(5-phospho-D-ribosylamino)pyrimidin-4(3H)-one <=> 5-Amino-6-(5'-phosphoribosylamino)uracil. 2,5-Diamino-6-(5-phospho-D-ribosylamino)pyrimidin-4(3H)-one + H2O <=> 5-Amino-6-(5'-phosphoribosylamino)uracil + Ammonia (R03459, EC 3.5.4.26). Catalysed by diaminohydroxyphosphoribosylaminopyrimidine deaminase / 5-amino-6-(5-phosphoribosylamino)uracil reductase: ribD (CYG48_04080).
(3) 5-Amino-6-(5'-phosphoribosylamino)uracil <=> 5-Amino-6-(5'-phospho-D-ribitylamino)uracil. 5-Amino-6-(5'-phospho-D-ribitylamino)uracil + NADP+ <=> 5-Amino-6-(5'-phosphoribosylamino)uracil + NADPH + H+ (R03458, EC 1.1.1.193). Catalysed by diaminohydroxyphosphoribosylaminopyrimidine deaminase / 5-amino-6-(5-phosphoribosylamino)uracil reductase: ribD.
(4) 5-Amino-6-(5'-phospho-D-ribitylamino)uracil <=> 5-Amino-6-(1-D-ribitylamino)uracil. Reaction R07280. No gene is listed for this step.
(5) New starting compound: D-Ribulose 5-phosphate <=> L-3,4-Dihydroxybutan-2-one 4-phosphate. D-Ribulose 5-phosphate <=> L-3,4-Dihydroxybutan-2-one 4-phosphate + Formate (R07281, EC 4.1.99.12). Catalysed by 3,4-dihydroxy 2-butanone 4-phosphate synthase / GTP cyclohydrolase II: ribB.
(6) 5-Amino-6-(1-D-ribitylamino)uracil + L-3,4-Dihydroxybutan-2-one 4-phosphate <=> 6,7-Dimethyl-8-(D-ribityl)lumazine. 5-Amino-6-(1-D-ribitylamino)uracil + L-3,4-Dihydroxybutan-2-one 4-phosphate <=> 6,7-Dimethyl-8-(D-ribityl)lumazine + 2 H2O + Orthophosphate (R04457, EC 2.5.1.78). Catalysed by 6,7-dimethyl-8-ribityllumazine synthase: CYG48_04090.
(7) 6,7-Dimethyl-8-(D-ribityl)lumazine <=> Riboflavin. 2 6,7-Dimethyl-8-(D-ribityl)lumazine <=> Riboflavin + 5-Amino-6-(1-D-ribitylamino)uracil (R00066, EC 2.5.1.9). Catalysed by riboflavin synthase: CYG48_04085.
(8) Riboflavin <=> FMN. ATP + Riboflavin <=> ADP + FMN (R00549, EC 2.7.1.26). Catalysed by riboflavin kinase / FMN adenylyltransferase: CYG48_01675.
(9) FMN <=> FAD. ATP + FMN <=> Diphosphate + FAD (R00161, EC 2.7.7.2). Catalysed by riboflavin kinase / FMN adenylyltransferase: CYG48_01675.

## Heme biosynthesis, plants and bacteria, glutamate => heme (module M00121, partly present)
(1) L-Glutamate <=> L-Glutamyl-tRNA(Glu). tRNA(Glu) + L-Glutamate + ATP <=> L-Glutamyl-tRNA(Glu) + Diphosphate + AMP (R05578, EC 6.1.1.17). Catalysed by glutamyl-tRNA synthetase: CYG48_11490.
(2) L-Glutamyl-tRNA(Glu) <=> (S)-4-Amino-5-oxopentanoate. Reaction R04109. No gene is listed for this step.
(3) (S)-4-Amino-5-oxopentanoate <=> 5-Aminolevulinate. Reaction R02272. No gene is listed for this step.
(4) 5-Aminolevulinate <=> Porphobilinogen. 2 5-Aminolevulinate <=> Porphobilinogen + 2 H2O (R00036, EC 4.2.1.24). Catalysed by porphobilinogen synthase: CYG48_04045.
(5) Porphobilinogen <=> Hydroxymethylbilane. 4 Porphobilinogen + H2O <=> Hydroxymethylbilane + 4 Ammonia (R00084, EC 2.5.1.61). Catalysed by hydroxymethylbilane synthase: CYG48_13700.
(6) Hydroxymethylbilane <=> Uroporphyrinogen III. Hydroxymethylbilane <=> Uroporphyrinogen III + H2O (R03165, EC 4.2.1.75). Catalysed by uroporphyrinogen-III synthase: CYG48_13705, CYG48_20030.
(7) Uroporphyrinogen III <=> Coproporphyrinogen III. Uroporphyrinogen III <=> Coproporphyrinogen III + 4 CO2 (R03197, EC 4.1.1.37). Catalysed by uroporphyrinogen decarboxylase: CYG48_15020.
(8) Coproporphyrinogen III <=> Protoporphyrinogen IX. Coproporphyrinogen III + Oxygen <=> Protoporphyrinogen IX + 2 CO2 + 2 H2O (R03220, EC 1.3.3.3). Catalysed by coproporphyrinogen III oxidase: CYG48_09370. Alternatively: Coproporphyrinogen III + 2 S-Adenosyl-L-methionine <=> Protoporphyrinogen IX + 2 CO2 + 2 L-Methionine + 2 5'-Deoxyadenosine (R06895, EC 1.3.98.3). Catalysed by oxygen-independent coproporphyrinogen III oxidase: hemN (CYG48_00360).
(9) Protoporphyrinogen IX => Protoporphyrin. Protoporphyrinogen IX + 3 Acceptor <=> Protoporphyrin + 3 Reduced acceptor (R12605, EC 1.3.99.-). Catalysed by protoporphyrinogen IX oxidase: CYG48_08245, CYG48_15015, CYG48_17310.
(10) Protoporphyrin <=> Heme. Protoporphyrin + Fe2+ <=> Heme + 2 H+ (R00310, EC 4.98.1.1). Catalysed by protoporphyrin/coproporphyrin ferrochelatase: CYG48_10965.

## Lysine biosynthesis, DAP aminotransferase pathway, aspartate => lysine (module M00527, partly present)
(1) L-Aspartate <=> 4-Phospho-L-aspartate. Reaction R00480 (CYG48_12515), as in step 1 of module M00018.
(2) 4-Phospho-L-aspartate <=> L-Aspartate 4-semialdehyde. Reaction R02291 (CYG48_14890), as in step 2 of module M00018.
(3) L-Aspartate 4-semialdehyde <=> (2S,4S)-4-Hydroxy-2,3,4,5-tetrahydrodipicolinate. L-Aspartate 4-semialdehyde + Pyruvate <=> (2S,4S)-4-Hydroxy-2,3,4,5-tetrahydrodipicolinate + H2O (R10147, EC 4.3.3.7). Catalysed by 4-hydroxy-tetrahydrodipicolinate synthase: CYG48_00455, CYG48_03370, CYG48_18300.
